Retinol metabolism in Lacticaseibacillus paracasei subsp. paracasei Lpp120
Subsystem of Lactobacillus paracasei subsp. paracasei Lpp120 (Tjmoutinho/Lactobacillus), a genome-scale metabolic model of Lacticaseibacillus paracasei subsp. paracasei Lpp120. It holds 4 reactions and 3 genes.
The model file names no subsystems; reactions are grouped by the subsystem or pathway that their identifiers have in BiGG, VMH, KEGG or MetaCyc, so a group may be only a fragment of its pathway.

- Palmitoyl-CoA + Retinol ⇌ CoA + Retinol palmitate in the cytosol. Palmitoyl-CoA:retinol O-acyltransferase (EC 2.3.1.76), encoded by 1256223_._3_._peg_._2314.
- Retinol + Acyl-CoA ⇌ CoA + H+ + Retinyl ester in the cytosol. Acyl-CoA:retinol O-acyltransferase (EC 2.3.1.76), encoded by 1256223_._3_._peg_._2314.
- NAD + Retinol ⇌ NADH + H+ + Retinal in the cytosol. Retinol:NAD+ oxidoreductase (EC 1.1.1.1, 1.1.1.105), encoded by 1256223_._3_._peg_._1803 or 1256223_._3_._peg_._771.
- Palmitoyl-CoA + 11-cis-Retinol ⇌ CoA + 11-cis-Retinyl palmitate in the cytosol. Palmitoyl-CoA:retinol O-acyltransferase (EC 2.3.1.76), encoded by 1256223_._3_._peg_._2314.